Propanoate metabolism in an organism or community that the file does not name
Subsystem of SRR9205683.asm1 (Gibbons-Lab/2021_microbiome_course_data), a genome-scale metabolic model of an organism or community that the file does not name. It holds 5 reactions and 3 genes.
The model file names no subsystems; reactions are grouped by the subsystem or pathway that their identifiers have in BiGG, VMH, KEGG or MetaCyc, so a group may be only a fragment of its pathway.

1. Acetyl-CoA synthase (propionate) (ACS2), EC 6.2.1.17
   ATP + CoA + Propionate (n-C3:0) => AMP + Propanoyl-CoA + Diphosphate  (cytosol)
   Genes: k141_62_153

2. PACPT_1
   CoA + Propionyladenylate <=> AMP + Propanoyl-CoA  (cytosol)
   Genes: k141_62_153

3. Propionyl-CoA carboxylase (PPCOAC), EC 6.4.1.3
   ATP + Bicarbonate + Propanoyl-CoA => ADP + H+ + (S)-Methylmalonyl-CoA + Phosphate  (cytosol)
   Genes: k141_23_8 or k141_90_47

4. APAT_1
   ATP + Propionate (n-C3:0) <=> Propionyladenylate + Diphosphate  (cytosol)
   Genes: k141_62_153

5. (S)-Methylmalonate semialdehyde:NAD+ oxidoreductase (CoA-propanoylating) (MMTSAO), EC 1.2.1.27
   CoA + (S)-Methylmalonate semialdehyde + NAD+ => CO2 + NADH + Propanoyl-CoA  (cytosol)

Genes: k141_62_153, k141_23_8, k141_90_47